AGORA2 Streptococcus pneumoniae GA17719: Pyrimidine catabolism
Organism: Streptococcus pneumoniae GA17719
7 reactions and 7 genes.

1. DCMP Deaminase, EC 3.5.4.12
   dCMP + H2O + H+ ⇌ dUMP + Ammonium  (cytosol)
   Genes: CN85_RS05980

2. Deoxycytidine Deaminase, EC 3.5.4.5
   Deoxycytidine + H2O + H+ → Deoxyuridine + Ammonium  (cytosol)
   Genes: CN85_RS06855

3. NAD dependent dihydoorotic acid dehydrogenase
   (S)-dihydroorotate + NAD+ → H+ + NADH + Orotate  (cytosol)
   Genes: 760792.3.636_11.peg or 760792.3.637_10.peg

4. DUTP Diphosphatase, EC 3.6.1.-, 3.6.1.23, 3.6.1.9
   dUTP + H2O → dUMP + H+ + Diphosphate  (cytosol)
   Genes: CN85_RS03410

5. Cytidine Deaminase, EC 3.5.4.5
   Cytidine + H2O + H+ → Ammonium + Uridine  (cytosol)
   Genes: CN85_RS06855

6. Pyrimidine-Nucleoside Phosphorylase (Uracil), EC 2.4.2.2, 2.4.2.3
   phosphate + Uridine ⇌ alpha-D-Ribose 1-phosphate + uracil  (cytosol)
   Genes: CN85_RS06865 or CN85_RS03645

7. pyrimidine nucleoside phosphorylase cytosine, EC 2.4.2.2
   cytosine + alpha-D-Ribose 1-phosphate ⇌ Cytidine + phosphate  (cytosol)
   Genes: CN85_RS06865

Genes: CN85_RS06855, CN85_RS05980, 760792.3.636_11.peg, 760792.3.637_10.peg, CN85_RS03410, CN85_RS06865, CN85_RS03645